A KEGG organism pathway
Organism: Bacillus subtilis PY79 (Prokaryotes > Bacteria > Bacilli > Bacillus)
Derived from the reference map by orthology, which does not show that the pathway is active here.
Only part of this genome's gene assignments is listed here. (part 3 of 3)

Further reactions:
- Phosphatidate <=> CDP-diacylglycerol. CTP + Phosphatidate <=> Diphosphate + CDP-diacylglycerol (R01799, EC 2.7.7.41). Catalysed by phosphatidate cytidylyltransferase: U712_08685.
- Phosphatidate <=> 1-Acyl-sn-glycerol 3-phosphate. Phosphatidate + CoA <=> 1-Acyl-sn-glycerol 3-phosphate + Acyl-CoA (R02241, EC 2.3.1.51). Catalysed by 1-acyl-sn-glycerol-3-phosphate acyltransferase: U712_04855.
- 1,2-Diacyl-sn-glycerol <=> Phosphatidate. ATP + 1,2-Diacyl-sn-glycerol <=> ADP + Phosphatidate (R02240, EC 2.7.1.107). Catalysed by diacylglycerol kinase (ATP): U712_03400.
- ADP <=> ATP. ATP + NDP <=> ADP + Nucleoside triphosphate (R00331, EC 2.7.4.6). Catalysed by nucleoside-diphosphate kinase: U712_11020.
- L-Ornithine <=> L-Glutamate 5-semialdehyde. L-Ornithine + 2-Oxoglutarate <=> L-Glutamate 5-semialdehyde + L-Glutamate (R00667, EC 2.6.1.13). Catalysed by ornithine--oxo-acid transaminase: U712_20425.
- L-Glutamate 5-semialdehyde <=> L-Glutamyl 5-phosphate. L-Glutamate 5-semialdehyde + Orthophosphate + NADP+ <=> L-Glutamyl 5-phosphate + NADPH + H+ (R03313, EC 1.2.1.41). Catalysed by glutamate-5-semialdehyde dehydrogenase: U712_06850.
- N-Acetyl-L-glutamate 5-semialdehyde <=> N-Acetyl-L-glutamate 5-phosphate. N-Acetyl-L-glutamate 5-semialdehyde + Orthophosphate + NADP+ <=> N-Acetyl-L-glutamate 5-phosphate + NADPH + H+ (R03443, EC 1.2.1.38). Catalysed by N-acetyl-gamma-glutamyl-phosphate reductase: U712_05745.
- S-Adenosylmethioninamine + Putrescine <=> Spermidine. S-Adenosylmethioninamine + Putrescine <=> 5'-Methylthioadenosine + Spermidine (R01920, EC 2.5.1.16). Catalysed by spermidine synthase: U712_18895.
- sn-Glycerol 3-phosphate <=> Glycerone phosphate. sn-Glycerol 3-phosphate + NAD+ <=> Glycerone phosphate + NADH + H+ (R00842, EC 1.1.1.94). Catalysed by glycerol-3-phosphate dehydrogenase (NAD(P)+): U712_11070.
- sn-Glycerol 3-phosphate <=> Glycerone phosphate. sn-Glycerol 3-phosphate + NADP+ <=> Glycerone phosphate + NADPH + H+ (R00844, EC 1.1.1.94). Catalysed by glycerol-3-phosphate dehydrogenase (NAD(P)+): U712_11070.
- sn-Glycerol 3-phosphate <=> Glycerone phosphate. sn-Glycerol 3-phosphate + FAD <=> Glycerone phosphate + FADH2 (R00848, EC 1.1.5.3). Catalysed by glycerol-3-phosphate dehydrogenase: U712_04735.
- sn-Glycerol 3-phosphate <=> 1-Acyl-sn-glycerol 3-phosphate. Acyl phosphate + sn-Glycerol 3-phosphate <=> 1-Acyl-sn-glycerol 3-phosphate + Orthophosphate (R12241, EC 2.3.1.275). Catalysed by acyl phosphate:glycerol-3-phosphate acyltransferase: U712_09510.
- D-Ribulose 5-phosphate <=> D-Xylulose 5-phosphate (R01529, EC 5.1.3.1). Catalysed by ribulose-phosphate 3-epimerase: U712_08310.
- 2-Polyprenyl-6-methoxy-1,4-benzoquinone <=> 2-Polyprenyl-3-methyl-6-methoxy-1,4-benzoquinone. 2-Polyprenyl-6-methoxy-1,4-benzoquinone + S-Adenosyl-L-methionine <=> 2-Polyprenyl-3-methyl-6-methoxy-1,4-benzoquinone + S-Adenosyl-L-homocysteine (R08774). Catalysed by demethylmenaquinone methyltransferase / 2-methoxy-6-polyprenyl-1,4-benzoquinol methylase: U712_11030.
- D-Fructose 6-phosphate <=> D-Fructose 1,6-bisphosphate. ATP + D-Fructose 6-phosphate <=> ADP + D-Fructose 1,6-bisphosphate (R00756, EC 2.7.1.11). Catalysed by 6-phosphofructokinase 1: U712_14455.
- D-Fructose 1,6-bisphosphate <=> Glycerone phosphate + D-Glyceraldehyde 3-phosphate (R01068, EC 4.1.2.13). Catalysed by fructose-bisphosphate aldolase, class II: U712_18700.
- D-Glyceraldehyde 3-phosphate <=> Glycerone phosphate (R01015, EC 5.3.1.1). Catalysed by triosephosphate isomerase (TIM): U712_16970.
- D-Glyceraldehyde 3-phosphate <=> 3-Phospho-D-glyceroyl phosphate. D-Glyceraldehyde 3-phosphate + Orthophosphate + NAD+ <=> 3-Phospho-D-glyceroyl phosphate + NADH + H+ (R01061, EC 1.2.1.12, 1.2.1.59). Catalysed by glyceraldehyde 3-phosphate dehydrogenase (phosphorylating): U712_16980; glyceraldehyde-3-phosphate dehydrogenase (NAD(P)+) (phosphorylating): U712_14360.
- D-Glyceraldehyde 3-phosphate <=> 3-Phospho-D-glyceroyl phosphate. D-Glyceraldehyde 3-phosphate + Orthophosphate + NADP+ <=> 3-Phospho-D-glyceroyl phosphate + NADPH + H+ (R01063, EC 1.2.1.59). Catalysed by glyceraldehyde-3-phosphate dehydrogenase (NAD(P)+) (phosphorylating): U712_14360.
- D-Glyceraldehyde 3-phosphate + D-Fructose 6-phosphate <=> D-Erythrose 4-phosphate + D-Xylulose 5-phosphate. D-Fructose 6-phosphate + D-Glyceraldehyde 3-phosphate <=> D-Erythrose 4-phosphate + D-Xylulose 5-phosphate (R01067, EC 2.2.1.1). Catalysed by transketolase: U712_09415.
- D-Glyceraldehyde 3-phosphate + Sedoheptulose 7-phosphate <=> D-Xylulose 5-phosphate + D-Ribose 5-phosphate. Sedoheptulose 7-phosphate + D-Glyceraldehyde 3-phosphate <=> D-Ribose 5-phosphate + D-Xylulose 5-phosphate (R01641, EC 2.2.1.1). Catalysed by transketolase: U712_09415.
- D-Ribose 5-phosphate <=> 5-Phospho-alpha-D-ribose 1-diphosphate. ATP + D-Ribose 5-phosphate <=> AMP + 5-Phospho-alpha-D-ribose 1-diphosphate (R01049, EC 2.7.6.1). Catalysed by ribose-phosphate pyrophosphokinase: U712_00265.
- D-Ribose 5-phosphate <=> D-Ribulose 5-phosphate (R01056, EC 5.3.1.6). Catalysed by ribose 5-phosphate isomerase B: U712_18585.
- D-Glyceraldehyde 3-phosphate + Sedoheptulose 7-phosphate <=> D-Erythrose 4-phosphate + D-Fructose 6-phosphate. Sedoheptulose 7-phosphate + D-Glyceraldehyde 3-phosphate <=> D-Erythrose 4-phosphate + D-Fructose 6-phosphate (R08575, EC 2.2.1.2). Catalysed by transaldolase: U712_18695.
- D-Fructose 6-phosphate <=> D-Fructose 1,6-bisphosphate. D-Fructose 1,6-bisphosphate + H2O <=> D-Fructose 6-phosphate + Orthophosphate (R00762, EC 3.1.3.11). Catalysed by fructose-1,6-bisphosphatase II: U712_18685; fructose-1,6-bisphosphatase III: U712_20340.
- 2-Oxoadipate <=> Glutaryl-CoA. 2-Oxoadipate + CoA + NAD+ <=> Glutaryl-CoA + CO2 + NADH + H+ (R01933, EC 1.2.1.-). Catalysed by dihydrolipoyl dehydrogenase: U712_04100, U712_07680, U712_11725; 2-oxoglutarate dehydrogenase E2 component (dihydrolipoamide succinyltransferase): U712_10205.
- Deacetylcephalosporin C <=> Cephalosporin C. Cephalosporin C + H2O <=> Deacetylcephalosporin C + Acetate (R03062, EC 3.1.1.41). Catalysed by cephalosporin-C deacetylase: U712_01640.
- Indole <=> L-Tryptophan. L-Serine + Indole <=> L-Tryptophan + H2O (R00674, EC 4.2.1.20). Catalysed by tryptophan synthase alpha chain: U712_10970; tryptophan synthase beta chain: U712_10975.
- S-Adenosyl-L-methionine <=> S-Adenosylmethioninamine. S-Adenosyl-L-methionine + H+ <=> S-Adenosylmethioninamine + CO2 (R00178, EC 4.1.1.50). Catalysed by S-adenosylmethionine decarboxylase: U712_14355.
- 2,3,4,5-Tetrahydrodipicolinate <=> N-Acetyl-L-2-amino-6-oxopimelate. 2,3,4,5-Tetrahydrodipicolinate + Acetyl-CoA + H2O <=> N-Acetyl-L-2-amino-6-oxopimelate + CoA (R04364, EC 2.3.1.89). Catalysed by tetrahydrodipicolinate N-acetyltransferase: U712_07455.
- L-Arginine <=> Urea + L-Ornithine. L-Arginine + H2O <=> L-Ornithine + Urea (R00551, EC 3.5.3.1). Catalysed by arginase: U712_20415.
- L-Arginine <=> Agmatine. L-Arginine <=> Agmatine + CO2 (R00566, EC 4.1.1.19). Catalysed by arginine decarboxylase: U712_07695.
- Agmatine <=> Putrescine. Agmatine + H2O <=> Putrescine + Urea (R01157, EC 3.5.3.11). Catalysed by agmatinase: U712_18890.
- Propanoyl-CoA <=> (S)-Methylmalonyl-CoA. ATP + Propanoyl-CoA + HCO3- <=> ADP + Orthophosphate + (S)-Methylmalonyl-CoA (R01859, EC 6.4.1.3). Catalysed by propionyl-CoA carboxylase beta subunit: U712_11655.
- Prephenate <=> 3-(4-Hydroxyphenyl)pyruvate. Prephenate + NAD+ <=> 3-(4-Hydroxyphenyl)pyruvate + CO2 + NADH + H+ (R01728, EC 1.3.1.12). Catalysed by prephenate dehydrogenase: U712_10960.
- Isocitrate <=> Oxalosuccinate. Isocitrate + NADP+ <=> Oxalosuccinate + NADPH + H+ (R01899, EC 1.1.1.42). Catalysed by isocitrate dehydrogenase: U712_14420.
- Oxalosuccinate <=> 2-Oxoglutarate. Oxalosuccinate <=> 2-Oxoglutarate + CO2 (R00268, EC 1.1.1.42). Catalysed by isocitrate dehydrogenase: U712_14420.
- (S)-Malate <=> Fumarate. (S)-Malate <=> Fumarate + H2O (R01082, EC 4.2.1.2). Catalysed by fumarate hydratase, class II: U712_16510.
- D-Glucose 1-phosphate <=> alpha-D-Glucose 6-phosphate (R00959, EC 5.4.2.2). Catalysed by phosphoglucomutase: U712_04740.
- alpha-D-Glucose 6-phosphate <=> beta-D-Glucose 6-phosphate (R02739, EC 5.3.1.9). Catalysed by glucose-6-phosphate isomerase: U712_15610.
- beta-D-Glucose 6-phosphate <=> D-Glucono-1,5-lactone 6-phosphate. beta-D-Glucose 6-phosphate + NADP+ <=> D-Glucono-1,5-lactone 6-phosphate + NADPH + H+ (R02736, EC 1.1.1.363, 1.1.1.49). Catalysed by glucose-6-phosphate 1-dehydrogenase: U712_11620.
- D-Glucono-1,5-lactone 6-phosphate <=> 6-Phospho-D-gluconate. D-Glucono-1,5-lactone 6-phosphate + H2O <=> 6-Phospho-D-gluconate (R02035, EC 3.1.1.31). Catalysed by 6-phosphogluconolactonase: U712_06790.
- 6-Phospho-D-gluconate <=> D-Ribulose 5-phosphate. 6-Phospho-D-gluconate + NADP+ <=> D-Ribulose 5-phosphate + CO2 + NADPH + H+ (R01528, EC 1.1.1.44). Catalysed by 6-phosphogluconate dehydrogenase: U712_11625, U712_12600, U712_20280.
- 6-Phospho-D-gluconate <=> D-Ribulose 5-phosphate. 6-Phospho-D-gluconate + NAD+ <=> D-Ribulose 5-phosphate + CO2 + NADH + H+ (R10221, EC 1.1.1.343). Catalysed by 6-phosphogluconate dehydrogenase: U712_11625, U712_12600, U712_20280.
- beta-D-Glucose 6-phosphate <=> D-Glucono-1,5-lactone 6-phosphate. beta-D-Glucose 6-phosphate + NAD+ <=> D-Glucono-1,5-lactone 6-phosphate + NADH + H+ (R10907, EC 1.1.1.363). Catalysed by glucose-6-phosphate 1-dehydrogenase: U712_11620.
- alpha-D-Glucose 6-phosphate <=> beta-D-Fructose 6-phosphate (R02740, EC 5.3.1.9). Catalysed by glucose-6-phosphate isomerase: U712_15610.
- alpha-D-Glucose 6-phosphate <=> D-Fructose 6-phosphate (R13199, EC 5.3.1.9). Catalysed by glucose-6-phosphate isomerase: U712_15610.
- D-Glucose 1-phosphate <=> D-Glucose 6-phosphate (R08639, EC 5.4.2.2). Catalysed by phosphoglucomutase: U712_04740.
- D-Glucose 6-phosphate <=> D-Glucose. ATP + D-Glucose <=> ADP + D-Glucose 6-phosphate (R00299, EC 2.7.1.2). Catalysed by glucokinase: U712_12140.
- D-Gluconic acid <=> 6-Phospho-D-gluconate. ATP + D-Gluconic acid <=> ADP + 6-Phospho-D-gluconate (R01737, EC 2.7.1.12). Catalysed by gluconokinase: U712_20270.
- D-Glucose 6-phosphate <=> D-Fructose 6-phosphate (R00771, EC 5.3.1.9). Catalysed by glucose-6-phosphate isomerase: U712_15610.
- 1D-myo-Inositol 3-phosphate <=> myo-Inositol. 1D-myo-Inositol 3-phosphate + H2O <=> myo-Inositol + Orthophosphate (R01187, EC 3.1.3.25). Catalysed by myo-inositol-1(or 4)-monophosphatase: U712_07720.
- myo-Inositol <=> 2,4,6/3,5-Pentahydroxycyclohexanone. myo-Inositol + NAD+ <=> 2,4,6/3,5-Pentahydroxycyclohexanone + NADH + H+ (R01183, EC 1.1.1.18). Catalysed by myo-inositol 2-dehydrogenase / D-chiro-inositol 1-dehydrogenase: U712_13675, U712_20080.
- Starch <=> D-Glucose 1-phosphate. Starch + Orthophosphate <=> Amylose + D-Glucose 1-phosphate (R02111, EC 2.4.1.1). Catalysed by glycogen phosphorylase: U712_15370; pullulanase: U712_14865.
- Starch <=> Maltose + Dextrin. Starch <=> Dextrin + Maltose (R02112, EC 3.2.1.1, 3.2.1.133). Catalysed by alpha-amylase: U712_01565; cyclomaltodextrinase / maltogenic alpha-amylase / neopullulanase: U712_17330.
- Maltodextrin <=> Maltose. Maltodextrin + H2O <=> Maltose (R11262, EC 3.2.1.1, 3.2.1.133). Catalysed by alpha-amylase: U712_01565; cyclomaltodextrinase / maltogenic alpha-amylase / neopullulanase: U712_17330.
- L-Homoserine <=> O-Succinyl-L-homoserine. Succinyl-CoA + L-Homoserine <=> CoA + O-Succinyl-L-homoserine (R01777, EC 2.3.1.46). Catalysed by homoserine O-succinyltransferase/O-acetyltransferase: U712_10590.
- O-Succinyl-L-homoserine <=> Succinate + L-Cystathionine. O-Succinyl-L-homoserine + L-Cysteine <=> L-Cystathionine + Succinate (R03260, EC 2.5.1.48). Catalysed by cystathionine gamma-synthase: U712_06130.
- Succinate <=> Succinyl-CoA. ATP + Succinate + CoA <=> ADP + Orthophosphate + Succinyl-CoA (R00405, EC 6.2.1.5). Catalysed by succinyl-CoA synthetase alpha subunit: U712_08460; succinyl-CoA synthetase beta subunit: U712_08455.
- Succinate <=> Fumarate. Quinone + Succinate <=> Hydroquinone + Fumarate (R02164, EC 1.3.5.1). Catalysed by succinate dehydrogenase flavoprotein subunit: U712_14050; succinate dehydrogenase iron-sulfur subunit: U712_14045.
- L-Threonine <=> 2-Oxobutanoate. L-Threonine <=> 2-Oxobutanoate + Ammonia (R00996, EC 4.3.1.19). Catalysed by threonine dehydratase: U712_10520.
- Penicillin <=> 6-Aminopenicillanate. Penicillin + H2O <=> Carboxylate + 6-Aminopenicillanate (R02170, EC 3.5.1.11). Catalysed by penicillin V amidase: U712_20000.
- Penicillin <=> Penicilloic acid. Penicillin + H2O <=> Penicilloic acid (R06363, EC 3.5.2.6). Catalysed by beta-lactamase class A: U712_09900.
- Fe-coproporphyrin III <=> Coproporphyrin III. Fe-coproporphyrin III + 2 H+ <=> Coproporphyrin III + Fe2+ (R11329, EC 4.99.1.9). Catalysed by protoporphyrin/coproporphyrin ferrochelatase: U712_05165.
- Aminofructose 6-phosphate <=> Iminoerythrose 4-phosphate. Aminofructose 6-phosphate + D-Ribose 5-phosphate <=> Iminoerythrose 4-phosphate + Sedoheptulose 7-phosphate (R06590, EC 2.2.1.1). Catalysed by transketolase: U712_09415.
- AMP <=> ADP. ATP + AMP <=> 2 ADP (R00127, EC 2.7.4.3). Catalysed by adenylate kinase: U712_00700.
- IMP <=> 1-(5'-Phosphoribosyl)-5-formamido-4-imidazolecarboxamide. IMP + H2O <=> 1-(5'-Phosphoribosyl)-5-formamido-4-imidazolecarboxamide (R01127, EC 3.5.4.10). Catalysed by phosphoribosylaminoimidazolecarboxamide formyltransferase / IMP cyclohydrolase: U712_03290.
- IMP <=> Xanthosine 5'-phosphate. IMP + NAD+ + H2O <=> Xanthosine 5'-phosphate + NADH + H+ (R01130, EC 1.1.1.205). Catalysed by IMP dehydrogenase: U712_00050.
- Xanthosine 5'-phosphate <=> Xanthine. Xanthosine 5'-phosphate + Diphosphate <=> Xanthine + 5-Phospho-alpha-D-ribose 1-diphosphate (R02142, EC 2.4.2.22, 2.4.2.8). Catalysed by hypoxanthine phosphoribosyltransferase: U712_00350; xanthine phosphoribosyltransferase: U712_10680.
- Xanthosine 5'-phosphate <=> Xanthosine. Xanthosine 5'-phosphate + H2O <=> Xanthosine + Orthophosphate (R02719, EC 3.1.3.5). Catalysed by 5'-nucleotidase: U712_16140; 2',3'-cyclic-nucleotide 2'-phosphodiesterase / 3'-nucleotidase / 5'-nucleotidase: U712_03970.
- Xanthosine <=> Xanthine. Xanthosine + Orthophosphate <=> Xanthine + alpha-D-Ribose 1-phosphate (R02297, EC 2.4.2.1). Catalysed by purine-nucleoside phosphorylase: U712_11420; purine-nucleoside phosphorylase: U712_10350.
- L-Asparagine <=> L-Aspartate. L-Asparagine + H2O <=> L-Aspartate + Ammonia (R00485, EC 3.5.1.1). Catalysed by L-asparaginase: U712_01390, U712_11475.
- Sulfate <=> Adenylyl sulfate. ATP + Sulfate <=> Diphosphate + Adenylyl sulfate (R00529, EC 2.7.7.4). Catalysed by sulfate adenylyltransferase: U712_05590, U712_08210.
- L-Asparagine <=> L-Aspartate. ATP + L-Aspartate + L-Glutamine + H2O <=> AMP + Diphosphate + L-Asparagine + L-Glutamate (R00578, EC 6.3.5.4). Catalysed by asparagine synthase (glutamine-hydrolysing): U712_05520, U712_15170, U712_20195.
- N-Acetylornithine <=> L-Ornithine. N-Acetylornithine + H2O <=> Acetate + L-Ornithine (R00669, EC 3.5.1.16). Catalysed by acetylornithine deacetylase: U712_10410.
- (S)-Lactate <=> Pyruvate. (S)-Lactate + NAD+ <=> Pyruvate + NADH + H+ (R00703, EC 1.1.1.27). Catalysed by L-lactate dehydrogenase: U712_01575.
- Ethanol <=> Acetaldehyde. Ethanol + NADP+ <=> Acetaldehyde + NADPH + H+ (R00746, EC 1.1.1.2). Catalysed by alcohol dehydrogenase (NADP+): U712_13260.
- Ethanol <=> Acetaldehyde. Ethanol + NAD+ <=> Acetaldehyde + NADH + H+ (R00754, EC 1.1.1.1). Catalysed by S-(hydroxymethyl)glutathione dehydrogenase / alcohol dehydrogenase: U712_13235.
- 5-Phosphoribosylamine <=> 5-Phospho-alpha-D-ribose 1-diphosphate. 5-Phosphoribosylamine + Diphosphate + L-Glutamate <=> L-Glutamine + 5-Phospho-alpha-D-ribose 1-diphosphate + H2O (R01072, EC 2.4.2.14). Catalysed by amidophosphoribosyltransferase: U712_03275.
- L-Leucine <=> 4-Methyl-2-oxopentanoate. L-Leucine + H2O + NAD+ <=> 4-Methyl-2-oxopentanoate + Ammonia + NADH + H+ (R01088, EC 1.4.1.9). Catalysed by leucine dehydrogenase: U712_11735.
- L-Leucine <=> 4-Methyl-2-oxopentanoate. L-Leucine + 2-Oxoglutarate <=> 4-Methyl-2-oxopentanoate + L-Glutamate (R01090, EC 2.6.1.42). Catalysed by branched-chain amino acid aminotransferase: U712_01215, U712_19475.
- Butanoyl-CoA <=> Crotonoyl-CoA. Butanoyl-CoA + FAD <=> FADH2 + Crotonoyl-CoA (R01175, EC 1.3.8.1). Catalysed by butyryl-CoA dehydrogenase: U712_18730.
- alpha-D-Glucose <=> beta-D-Glucose (R01602, EC 5.1.3.3). Catalysed by aldose 1-epimerase: U712_09665.
- beta-D-Glucose <=> beta-D-Glucose 6-phosphate. ATP + beta-D-Glucose <=> ADP + beta-D-Glucose 6-phosphate (R01600, EC 2.7.1.2). Catalysed by glucokinase: U712_12140.
- Apo-[acyl-carrier protein] <=> Acyl-carrier protein. CoA + Apo-[acyl-carrier protein] <=> Adenosine 3',5'-bisphosphate + Acyl-carrier protein (R01625, EC 2.7.8.7). Catalysed by holo-[acyl-carrier protein] synthase: U712_02350.
- alpha-D-Glucose <=> alpha-D-Glucose 6-phosphate. ATP + alpha-D-Glucose <=> ADP + alpha-D-Glucose 6-phosphate (R01786, EC 2.7.1.2). Catalysed by glucokinase: U712_12140.
- N-Acetylornithine <=> N-Acetyl-L-glutamate 5-semialdehyde. N-Acetylornithine + 2-Oxoglutarate <=> N-Acetyl-L-glutamate 5-semialdehyde + L-Glutamate (R02283, EC 2.6.1.11). Catalysed by acetylornithine/N-succinyldiaminopimelate aminotransferase: U712_05760.
- N6-Acetyl-LL-2,6-diaminoheptanedioate <=> LL-2,6-Diaminoheptanedioate. N6-Acetyl-LL-2,6-diaminoheptanedioate + H2O <=> Acetate + LL-2,6-Diaminoheptanedioate (R02733, EC 3.5.1.47). Catalysed by N-acetyldiaminopimelate deacetylase: U712_07460.
- (R,R)-Butane-2,3-diol <=> (R)-Acetoin. (R,R)-Butane-2,3-diol + NAD+ <=> (R)-Acetoin + NADH + H+ (R02946, EC 1.1.1.4). Catalysed by (R,R)-butanediol dehydrogenase / meso-butanediol dehydrogenase / diacetyl reductase: U712_03135.
- (S)-3-Hydroxybutanoyl-CoA <=> Crotonoyl-CoA. (S)-3-Hydroxybutanoyl-CoA <=> Crotonoyl-CoA + H2O (R03026, EC 4.2.1.150). Catalysed by short-chain-enoyl-CoA hydratase: U712_09595.
- (S)-2-Methylbutanoyl-CoA <=> 2-Methylbut-2-enoyl-CoA. (S)-2-Methylbutanoyl-CoA + Acceptor <=> 2-Methylbut-2-enoyl-CoA + Reduced acceptor (R03172, EC 1.3.8.1). Catalysed by butyryl-CoA dehydrogenase: U712_18730.
- Links (S)-2-Methylbutanoyl-CoA and CoA. (S)-2-Methylbutanoyl-CoA + Enzyme N6-(dihydrolipoyl)lysine <=> CoA + [Dihydrolipoyllysine-residue (2-methylpropanoyl)transferase] S-(2-methylbutanoyl)dihydrolipoyllysine (R03174, EC 2.3.1.168). Catalysed by 2-oxoisovalerate dehydrogenase E2 component (dihydrolipoyl transacylase): U712_11710.
- 5-Phosphoribosylamine <=> 5'-Phosphoribosylglycinamide. ATP + 5-Phosphoribosylamine + Glycine <=> ADP + Orthophosphate + 5'-Phosphoribosylglycinamide (R04144, EC 6.3.4.13). Catalysed by phosphoribosylamine---glycine ligase: U712_03295.
- 5'-Phosphoribosylglycinamide <=> 5'-Phosphoribosyl-N-formylglycinamide. 10-Formyltetrahydrofolate + 5'-Phosphoribosylglycinamide <=> Tetrahydrofolate + 5'-Phosphoribosyl-N-formylglycinamide (R04325, EC 2.1.2.2). Catalysed by phosphoribosylglycinamide formyltransferase 1: U712_03285.
- 5'-Phosphoribosyl-N-formylglycinamide <=> 2-(Formamido)-N1-(5'-phosphoribosyl)acetamidine. ATP + 5'-Phosphoribosyl-N-formylglycinamide + L-Glutamine + H2O <=> ADP + Orthophosphate + 2-(Formamido)-N1-(5'-phosphoribosyl)acetamidine + L-Glutamate (R04463, EC 6.3.5.3). Catalysed by phosphoribosylformylglycinamidine synthase subunit PurS: U712_03260; phosphoribosylformylglycinamidine synthase subunit PurQ / glutaminase: U712_03265; phosphoribosylformylglycinamidine synthase subunit PurL: U712_03270.
- 2-(Formamido)-N1-(5'-phosphoribosyl)acetamidine <=> Aminoimidazole ribotide. ATP + 2-(Formamido)-N1-(5'-phosphoribosyl)acetamidine <=> ADP + Orthophosphate + Aminoimidazole ribotide (R04208, EC 6.3.3.1). Catalysed by phosphoribosylformylglycinamidine cyclo-ligase: U712_03280.
- Aminoimidazole ribotide <=> 5-Carboxyamino-1-(5-phospho-D-ribosyl)imidazole. ATP + Aminoimidazole ribotide + HCO3- <=> ADP + Orthophosphate + 5-Carboxyamino-1-(5-phospho-D-ribosyl)imidazole (R07404, EC 6.3.4.18). Catalysed by 5-(carboxyamino)imidazole ribonucleotide synthase: U712_03245.
- 5-Carboxyamino-1-(5-phospho-D-ribosyl)imidazole <=> 1-(5-Phospho-D-ribosyl)-5-amino-4-imidazolecarboxylate (R07405, EC 5.4.99.18). Catalysed by 5-(carboxyamino)imidazole ribonucleotide mutase: U712_03240.
- 1-(5-Phospho-D-ribosyl)-5-amino-4-imidazolecarboxylate <=> 1-(5'-Phosphoribosyl)-5-amino-4-(N-succinocarboxamide)-imidazole. ATP + 1-(5-Phospho-D-ribosyl)-5-amino-4-imidazolecarboxylate + L-Aspartate <=> ADP + Orthophosphate + 1-(5'-Phosphoribosyl)-5-amino-4-(N-succinocarboxamide)-imidazole (R04591, EC 6.3.2.6). Catalysed by phosphoribosylaminoimidazole-succinocarboxamide synthase: U712_03255.
- 1-(5'-Phosphoribosyl)-5-amino-4-(N-succinocarboxamide)-imidazole <=> 1-(5'-Phosphoribosyl)-5-amino-4-imidazolecarboxamide. 1-(5'-Phosphoribosyl)-5-amino-4-(N-succinocarboxamide)-imidazole <=> Fumarate + 1-(5'-Phosphoribosyl)-5-amino-4-imidazolecarboxamide (R04559, EC 4.3.2.2). Catalysed by adenylosuccinate lyase: U712_03250.
- 1-(5'-Phosphoribosyl)-5-amino-4-imidazolecarboxamide <=> 1-(5'-Phosphoribosyl)-5-formamido-4-imidazolecarboxamide. 10-Formyltetrahydrofolate + 1-(5'-Phosphoribosyl)-5-amino-4-imidazolecarboxamide <=> Tetrahydrofolate + 1-(5'-Phosphoribosyl)-5-formamido-4-imidazolecarboxamide (R04560, EC 2.1.2.3). Catalysed by phosphoribosylaminoimidazolecarboxamide formyltransferase / IMP cyclohydrolase: U712_03290.
- 5'-Phosphoribosylglycinamide <=> 5'-Phosphoribosyl-N-formylglycinamide. Formate + ATP + 5'-Phosphoribosylglycinamide <=> ADP + Orthophosphate + 5'-Phosphoribosyl-N-formylglycinamide (R06974, EC 6.3.1.21). Catalysed by phosphoribosylglycinamide formyltransferase 2: U712_01135.
- N6-Acetyl-LL-2,6-diaminoheptanedioate <=> N-Acetyl-L-2-amino-6-oxopimelate. N6-Acetyl-LL-2,6-diaminoheptanedioate + 2-Oxoglutarate <=> N-Acetyl-L-2-amino-6-oxopimelate + L-Glutamate (R04467, EC 2.6.1.-). Catalysed by aminotransferase: U712_07355.
- 2-Octaprenyl-6-methoxy-1,4-benzoquinone <=> 2-Octaprenyl-3-methyl-6-methoxy-1,4-benzoquinone. 2-Octaprenyl-6-methoxy-1,4-benzoquinone + S-Adenosyl-L-methionine <=> 2-Octaprenyl-3-methyl-6-methoxy-1,4-benzoquinone + S-Adenosyl-L-homocysteine (R04990). Catalysed by demethylmenaquinone methyltransferase / 2-methoxy-6-polyprenyl-1,4-benzoquinol methylase: U712_11030.
- meso-2,3-Butanediol <=> (S)-Acetoin. meso-2,3-Butanediol + NAD+ <=> (S)-Acetoin + NADH + H+ (R10504, EC 1.1.1.-). Catalysed by (R,R)-butanediol dehydrogenase / meso-butanediol dehydrogenase / diacetyl reductase: U712_03135.
- UDP-glucose <=> D-Glucose 1-phosphate. UTP + D-Glucose 1-phosphate <=> Diphosphate + UDP-glucose (R00289, EC 2.7.7.9). Catalysed by UTP--glucose-1-phosphate uridylyltransferase: U712_09575, U712_15325, U712_17890, U712_17915.
- UDP-glucose <=> Amylose. UDP-glucose + Amylose <=> UDP + Amylose (R00292, EC 2.4.1.11). Catalysed by glycogen synthase: U712_12170.
- D-Fructose <=> D-Fructose 6-phosphate. ATP + D-Fructose <=> ADP + D-Fructose 6-phosphate (R00760, EC 2.7.1.4). Catalysed by fructokinase: U712_02935, U712_03095.
- Sucrose <=> D-Fructose. Sucrose + H2O <=> D-Fructose + D-Glucose (R00801, EC 3.2.1.20, 3.2.1.26). Catalysed by alpha-glucosidase: U712_15570; beta-fructofuranosidase: U712_19185.
- (S)-3-Methyl-2-oxopentanoic acid + Enzyme N6-(lipoyl)lysine <=> [Dihydrolipoyllysine-residue (2-methylpropanoyl)transferase] S-(2-methylbutanoyl)dihydrolipoyllysine + CO2 (R04225, EC 1.2.4.4). Catalysed by 2-oxoisovalerate dehydrogenase E1 component subunit alpha: U712_11720; 2-oxoisovalerate dehydrogenase E1 component subunit beta: U712_11715.
- Prephytoene diphosphate <=> all-trans-Phytoene + Diphosphate (R07270, EC 2.5.1.32). Catalysed by 15-cis-phytoene synthase: U712_05530.
- Enzyme N6-(dihydrolipoyl)lysine + NAD+ <=> Enzyme N6-(lipoyl)lysine + NADH + H+ (R07618, EC 1.8.1.4). Catalysed by dihydrolipoyl dehydrogenase: U712_04100, U712_07680, U712_11725.
- Sinigrin-6-phosphate + H2O <=> Allyl isothiocyanate + Sulfate + D-Glucose 6-phosphate (R13792, EC 3.2.1.86). Catalysed by 6-phospho-beta-glucosidase: U712_01765, U712_02925, U712_19855, U712_20295.

Other genes on the map:
- U712_03875: Nitric oxide synthase oxygenase [K00491; EC 1.14.14.47]
- U712_08355: Phosphate acyltransferase [K03621; EC 2.3.1.274]
- U712_17960: Beta-N-acetylglucosaminidase [K23989; EC 3.2.1.96]

Name of this pathway: Biosynthesis of secondary metabolites - Bacillus subtilis PY79
KEGG pathway bsp01110

Modules complete in this genome:
- Valine/isoleucine biosynthesis, pyruvate => valine / 2-oxobutanoate => isoleucine (M00019)
- Cysteine biosynthesis, serine => cysteine (M00021)
- Shikimate pathway, phosphoenolpyruvate + erythrose-4P => chorismate (M00022)
- Riboflavin biosynthesis, plants and bacteria, GTP => riboflavin/FMN/FAD (M00125)
- C10-C20 isoprenoid biosynthesis, bacteria (M00364)
- Histidine biosynthesis, PRPP => histidine (M00026)
- Menaquinone biosynthesis, chorismate (+ polyprenyl-PP) => menaquinol (M00116)
- Pantothenate biosynthesis, valine/L-aspartate => pantothenate (M00119)
- Threonine biosynthesis, aspartate => homoserine => threonine (M00018)
- C5 isoprenoid biosynthesis, non-mevalonate pathway (M00096)
- Leucine biosynthesis, 2-oxoisovalerate => 2-oxoisocaproate (M00432)
- Siroheme biosynthesis, glutamyl-tRNA => siroheme (M00846)
- Kanosamine biosynthesis, glucose-6P => kanosamine (M00877)
- Bacilysin biosynthesis, prephenate => bacilysin (M00787)

Related pathways:
- Glycolysis / Gluconeogenesis; Citrate cycle (TCA cycle); Pentose phosphate pathway; Ascorbate and aldarate metabolism; Mycolic acid biosynthesis; Ubiquinone and other terpenoid-quinone biosynthesis; Arginine biosynthesis; Purine metabolism; Alanine, aspartate and glutamate metabolism; Glycine, serine and threonine metabolism; Monobactam biosynthesis; Cysteine and methionine metabolism; Valine, leucine and isoleucine degradation; Valine, leucine and isoleucine biosynthesis; Lysine biosynthesis; Penicillin and cephalosporin biosynthesis; Carbapenem biosynthesis; Histidine metabolism; Tryptophan metabolism; Phenylalanine, tyrosine and tryptophan biosynthesis; Novobiocin biosynthesis; Cyanoamino acid metabolism; Starch and sucrose metabolism; Streptomycin biosynthesis; Polyketide sugar unit biosynthesis; Acarbose and validamycin biosynthesis; Glycerophospholipid metabolism; alpha-Linolenic acid metabolism; Glyoxylate and dicarboxylate metabolism; Butanoate metabolism; Riboflavin metabolism; Pantothenate and CoA biosynthesis; Porphyrin metabolism; Terpenoid backbone biosynthesis; Carotenoid biosynthesis; Biosynthesis of various antibiotics; Biosynthesis of various plant secondary metabolites; Biosynthesis of siderophore group nonribosomal peptides
